Cardiolipin Biosynthesis CL(18:4(6Z,9Z,12Z,15Z)/18:4(6Z,9Z,12Z,15Z)/16:0/20:2(11Z,14Z)) (SMP0660627)

Organism: Rattus norvegicus
Category: Metabolite Pathway / Metabolic

Summary
Cardiolipin (CL) is an important component of the inner mitochondrial membrane where it constitutes about 20% of the total lipid composition. It is essential for the optimal function of numerous enzymes that are involved in mitochondrial energy metabolism (Wikipedia). Cardiolipin biosynthesis occurs mainly in the mitochondria, but there also exists an alternative synthesis route for CDP-diacylglycerol that takes place in the endoplasmic reticulum. This second route may supplement this pathway. All membrane-localized enzymes are coloured dark green in the image. First, dihydroxyacetone phosphate (or glycerone phosphate) from glycolysis is used by the cytosolic enzyme glycerol-3-phosphate dehydrogenase [NAD(+)] to synthesize sn-glycerol 3-phosphate. Second, the mitochondrial outer membrane enzyme glycerol-3-phosphate acyltransferase esterifies an acyl-group to the sn-1 position of sn-glycerol 3-phosphate to form 1-acyl-sn-glycerol 3-phosphate (lysophosphatidic acid or LPA). Third, the enzyme 1-acyl-sn-glycerol-3-phosphate acyltransferase converts LPA into phosphatidic acid (PA or 1,2-diacyl-sn-glycerol 3-phosphate) by esterifying an acyl-group to the sn-2 position of the glycerol backbone. PA is then transferred to the inner mitochondrial membrane to continue cardiolipin synthesis. Fourth, magnesium-dependent phosphatidate cytidylyltransferase catalyzes the conversion of PA into CDP-diacylglycerol. Fifth, CDP-diacylglycerol--glycerol-3-phosphate 3-phosphatidyltransferase synthesizes phosphatidylglycerophosphate (PGP). Sixth, phosphatidylglycerophosphatase and protein-tyrosine phosphatase dephosphorylates PGP to form phosphatidylglycerol (PG). Last, cardiolipin synthase catalyzes the synthesis of cardiolipin by transferring a phosphatidyl group from a second CDP-diacylglycerol to PG. It requires a divalent metal cation cofactor.

References
PMID 15057822, PMID 22673903, PMID 15489334, PMID 15632090